De Novo Triacylglycerol Biosynthesis TG(i-21:0/12:0/i-17:0) (SMP0107584, PW108625)

Organism: Rattus norvegicus
Category: Metabolic

Description:
A triglyceride (TG, triacylglycerol, TAG, or triacylglyceride) is an ester derived from glycerol and three fatty acids. Triglycerides are the main constituents of body fat in humans and other animals, as well as vegetable fat. They are also present in the blood to enable the bidirectional transference of adipose fat and blood glucose from the liver, and are a major component of human skin oils (Wikipedia). De novo biosynthesis of triglycerides is also known as the phosphatidic acid pathway, and it is mainly associated with the liver and adipose tissue. All membrane-localized enzymes are coloured dark green in the image. First, dihydroxyacetone phosphate (or glycerone phosphate) from glycolysis is used by the cytosolic enzyme glycerol-3-phosphate dehydrogenase [NAD(+)] to synthesize sn-glycerol 3-phosphate. Second, the mitochondrial outer membrane enzyme glycerol-3-phosphate acyltransferase esterifies an acyl-group to the sn-1 position of sn-glycerol 3-phosphate to form 1-acyl-sn-glycerol 3-phosphate (lysophosphatidic acid or LPA). The next three steps are localized to the endoplasmic reticulum membrane. The enzyme 1-acyl-sn-glycerol-3-phosphate acyltransferase converts LPA into phosphatidic acid (1,2-diacyl-sn-glycerol 3-phosphate) by esterifying an acyl-group to the sn-2 position of the glycerol backbone. Next, magnesium-dependent phosphatidate phosphatase catalyzes the conversion of phosphatidic acid into diacylglycerol. Last, the enzyme diacylglycerol O-acyltransferase synthesizes triacylglycerol from diacylglycerol and a fatty acyl-CoA.

Proteins:
Glycerol-3-phosphate dehydrogenase [NAD(+)] (Gpd1l, D3ZAP9); Glycerol-3-phosphate acyltransferase 2, mitochondrial (Gpat2, D3ZI76); 1-acylglycerol-3-phosphate O-acyltransferase 1; Lipin 2; Diacylglycerol O-acyltransferase 1 (Dgat1, Q9ERM3)

Metabolites:
Coenzyme A; DG(i-21:0/12:0/0:0); Dihydroxyacetone phosphate; Glycerol 3-phosphate; Hydrogen Ion; Isoheneicosanoyl-CoA; Isoheptadecanoyl-CoA; LPA(i-21:0/0:0); Lauroyl-CoA; NAD; NADH; PA(i-21:0/12:0); Phosphate; TG(i-21:0/12:0/i-17:0); Water

Reactions and transport:
1. NADH + Dihydroxyacetone phosphate + Hydrogen Ion => NAD + Glycerol 3-phosphate; catalysed by Glycerol-3-phosphate dehydrogenase [NAD(+)], cytoplasmic (Gpd1l)
2. Isoheneicosanoyl-CoA + Glycerol 3-phosphate => Coenzyme A + LPA(i-21:0/0:0); catalysed by Glycerol-3-phosphate acyltransferase 2, mitochondrial (Gpat2)
3. Transport: LPA(i-21:0/0:0) [Mitochondrial Outer Membrane] => LPA(i-21:0/0:0) [Endoplasmic Reticulum Membrane]
4. LPA(i-21:0/0:0) + Lauroyl-CoA => Coenzyme A + PA(i-21:0/12:0); catalysed by 1-acylglycerol-3-phosphate O-acyltransferase 1
5. Water + PA(i-21:0/12:0) => DG(i-21:0/12:0/0:0) + Phosphate; catalysed by Lipin 2
6. DG(i-21:0/12:0/0:0) + Isoheptadecanoyl-CoA => Coenzyme A + TG(i-21:0/12:0/i-17:0); catalysed by Diacylglycerol O-acyltransferase (Dgat1)

Linked pathways:
Glycolysis via Dihydroxyacetone phosphate